seed:Methionine Biosynthesis in Pseudomonas putida KT2440
Subsystem of Pseudomonas putida KT2440 merged with RP_model_1_4 (brsynth/rptools), a genome-scale metabolic model of Pseudomonas putida KT2440. It holds 10 reactions and 11 genes.

reaction | equation | compartment | EC | gene rule | PMID
R5F46211E | CoA + O-acetyl-L-serine ⇌ acetyl-CoA + L-serine | cytoplasm | 2.3.1.30 | Q88PL0_PSEPK | -
R872A45AB | CoA + O-acetyl-L-homoserine ⇌ acetyl-CoA + L-homoserine | cytoplasm | 2.3.1.31 | METX_PSEPK and Q88CT2_PSEPK | -
RE3CAD578 | ATP + L-homoserine → H(+) + O-phosphonato-L-homoserine(2-) + ADP | cytoplasm | 2.7.1.39 | Q88RK8_PSEPK | -
R8261C1C5 | homocysteine zwitterion + succinate ⇌ O-succinyl-L-homoserine + hydrogen sulfide | cytoplasm | 2.5.1.-, 2.5.1.48 | Q88E72_PSEPK or Q88Q39_PSEPK | -
RFF976BE2 | H(+) + NH4(+) + 2-oxobutanoate + succinate ⇌ H2O + O-succinyl-L-homoserine | cytoplasm | 2.5.1.48, 4.2.99.9 | Q88E72_PSEPK or Q88Q39_PSEPK | -
RA0B9C5E6 | O-acetyl-L-serine + hydrogen sulfide → acetate + L-cysteine | cytoplasm | 2.5.1.47, 2.5.1.65 | Q88E95_PSEPK or Q88MC0_PSEPK | -
RA528EB55 | homocysteine zwitterion + acetate ⇌ O-acetyl-L-homoserine + hydrogen sulfide | cytoplasm | 2.5.1.49 | Q88JW9_PSEPK | -
RB1465468 | homocysteine zwitterion + 5-methyltetrahydropteroyltri-L-glutamate ⇌ tetrahydropteroyltri-L-glutamate + L-methionine | cytoplasm | 2.1.1.14 | Q88JF1_PSEPK | -
R276A6E5E | H2O + ATP + L-methionine → diphosphate + S-adenosyl-L-methionine + phosphate | cytoplasm | 2.5.1.6 | METK_PSEPK | -
RD072B213 | homocysteine zwitterion + betaine → N,N-dimethylglycine + L-methionine | cytoplasm | 2.1.1.5 | - | -

Genes: METK_PSEPK, Q88PL0_PSEPK, Q88E72_PSEPK, Q88Q39_PSEPK, METX_PSEPK, Q88CT2_PSEPK, Q88E95_PSEPK, Q88MC0_PSEPK, Q88JW9_PSEPK, Q88JF1_PSEPK, Q88RK8_PSEPK